Pyruvate metabolism - Alteromonas sp. RKMC-009
KEGG pathway alr00620
Organism: Alteromonas sp. RKMC-009 (Prokaryotes > Bacteria > other Gammaproteobacteria > Alteromonas)
Projected from a reference pathway through KEGG orthologs, so not all of it need apply to this organism.
Class: Metabolism > Carbohydrate metabolism

[Pyruvate oxidation, pyruvate => acetyl-CoA (module M00307, complete in this genome)]
Step 1: Pyruvate + Thiamin diphosphate => 2-(alpha-Hydroxyethyl)thiamine diphosphate. Pyruvate + Thiamin diphosphate <=> 2-(alpha-Hydroxyethyl)thiamine diphosphate + CO2 (R00014, EC 1.2.4.1). Catalysed by pyruvate dehydrogenase E1 component: aceE (DS731_15455).
Step 2: 2-(alpha-Hydroxyethyl)thiamine diphosphate + Enzyme N6-(lipoyl)lysine <=> [Dihydrolipoyllysine-residue acetyltransferase] S-acetyldihydrolipoyllysine + Thiamin diphosphate (R03270, EC 1.2.4.1). Catalysed by pyruvate dehydrogenase E1 component: aceE.
Step 3: [Dihydrolipoyllysine-residue acetyltransferase] S-acetyldihydrolipoyllysine <=> Acetyl-CoA + Enzyme N6-(dihydrolipoyl)lysine. Acetyl-CoA + Enzyme N6-(dihydrolipoyl)lysine <=> CoA + [Dihydrolipoyllysine-residue acetyltransferase] S-acetyldihydrolipoyllysine (R02569, EC 2.3.1.12). Catalysed by pyruvate dehydrogenase E2 component (dihydrolipoyllysine-residue acetyltransferase): aceF (DS731_15450).
* Alternative to steps 1-3: Pyruvate => Acetyl-CoA. Pyruvate + CoA + NAD+ <=> Acetyl-CoA + CO2 + NADH + H+ (R00209, EC 1.2.1.104). Catalysed by pyruvate dehydrogenase E1 component: aceE; dihydrolipoyl dehydrogenase: lpdA (DS731_15445); pyruvate dehydrogenase E2 component (dihydrolipoyllysine-residue acetyltransferase): aceF.
Step 4: Enzyme N6-(dihydrolipoyl)lysine <=> Enzyme N6-(lipoyl)lysine. Enzyme N6-(dihydrolipoyl)lysine + NAD+ <=> Enzyme N6-(lipoyl)lysine + NADH + H+ (R07618, EC 1.8.1.4). Catalysed by dihydrolipoyl dehydrogenase: lpdA.

[CAM (Crassulacean acid metabolism), dark (module M00168, complete in this genome)]
Step 1: Phosphoenolpyruvate + CO2 => Oxaloacetate. Orthophosphate + Oxaloacetate <=> H2O + Phosphoenolpyruvate + CO2 (R00345, EC 4.1.1.31). Catalysed by phosphoenolpyruvate carboxylase: DS731_17840.
Step 2: Oxaloacetate <=> (S)-Malate. (S)-Malate + NAD+ <=> Oxaloacetate + NADH + H+ (R00342, EC 1.1.1.37). Catalysed by malate dehydrogenase: mdh (DS731_17885).

[Further reactions]
* (S)-Malate <=> Pyruvate + CO2. (S)-Malate + NADP+ <=> Pyruvate + CO2 + NADPH + H+ (R00216, EC 1.1.1.40). Catalysed by malate dehydrogenase (oxaloacetate-decarboxylating)(NADP+): DS731_03030.
* Acetyl phosphate <=> Acetate. ATP + Acetate <=> ADP + Acetyl phosphate (R00315, EC 2.7.2.1). Catalysed by acetate kinase: DS731_21900.
* Pyruvate <=> Phosphoenolpyruvate. ATP + Pyruvate + H2O <=> AMP + Phosphoenolpyruvate + Orthophosphate (R00199, EC 2.7.9.2). Catalysed by pyruvate, water dikinase: ppsA (DS731_09435).
* Phosphoenolpyruvate => Pyruvate. ATP + Pyruvate <=> ADP + Phosphoenolpyruvate (R00200, EC 2.7.1.40). Catalysed by pyruvate kinase: pyk (DS731_09545).
* Acetate <=> Acetyl adenylate. ATP + Acetate <=> Diphosphate + Acetyl adenylate (R00316, EC 6.2.1.1). Catalysed by acetyl-CoA synthetase: acs (DS731_18030).
* Acetyl adenylate <=> Acetyl-CoA. Acetyl adenylate + CoA <=> AMP + Acetyl-CoA (R00236, EC 6.2.1.1). Catalysed by acetyl-CoA synthetase: acs.
* Acetyl-CoA => Acetoacetyl-CoA. 2 Acetyl-CoA <=> CoA + Acetoacetyl-CoA (R00238, EC 2.3.1.9). Catalysed by acetyl-CoA C-acetyltransferase: DS731_12150.
* Acetyl-CoA => (S)-Malate. (S)-Malate + CoA <=> Acetyl-CoA + H2O + Glyoxylate (R00472, EC 2.3.3.9). Catalysed by malate synthase: DS731_14815.
* (S)-Malate <=> Pyruvate. (S)-Malate + NAD+ <=> Pyruvate + CO2 + NADH + H+ (R00214, EC 1.1.1.38). Catalysed by malate dehydrogenase (oxaloacetate-decarboxylating): DS731_18770.
* Acetate <=> Acetyl-CoA. Succinyl-CoA + Acetate <=> Acetyl-CoA + Succinate (R10343, EC 2.8.3.18). Catalysed by succinyl-CoA:acetate CoA-transferase: DS731_16830.
* Acetyl-CoA => Malonyl-CoA. ATP + Acetyl-CoA + HCO3- <=> ADP + Orthophosphate + Malonyl-CoA (R00742, EC 6.4.1.2). Catalysed by acetyl-CoA carboxylase, biotin carboxylase subunit: accC (DS731_20670); acetyl-CoA carboxylase carboxyl transferase subunit alpha: accA (DS731_06185); acetyl-CoA carboxylase carboxyl transferase subunit beta: DS731_13585; acetyl-CoA carboxylase biotin carboxyl carrier protein: DS731_20665.
* Acetyl-CoA => alpha-Isopropylmalate. alpha-Isopropylmalate + CoA <=> Acetyl-CoA + 3-Methyl-2-oxobutanoic acid + H2O (R01213, EC 2.3.3.13). Catalysed by 2-isopropylmalate synthase: leuA (DS731_05850), leuA (DS731_17075).
* Pyruvate <=> (R)-Lactate. (R)-Lactate + Quinone <=> Pyruvate + Hydroquinone (R11591, EC 1.1.5.12). Catalysed by D-lactate dehydrogenase (quinone): DS731_01550, DS731_17145.
* (R)-Lactate <=> Pyruvate. (R)-Lactate + NAD+ <=> Pyruvate + NADH + H+ (R00704, EC 1.1.1.28). Catalysed by D-lactate dehydrogenase (quinone): DS731_01550, DS731_17145; D-lactate dehydrogenase: DS731_10575.
* Oxaloacetate <=> Phosphoenolpyruvate. ATP + Oxaloacetate <=> ADP + Phosphoenolpyruvate + CO2 (R00341, EC 4.1.1.49). Catalysed by phosphoenolpyruvate carboxykinase (ATP): DS731_20835.
* Phosphoenolpyruvate => Pyruvate. Nucleoside triphosphate + Pyruvate <=> NDP + Phosphoenolpyruvate (R02320, EC 2.7.1.40). Catalysed by pyruvate kinase: pyk.
* Oxaloacetate => Pyruvate. Oxaloacetate + 2 Sodium cation <=> Pyruvate + CO2 + 2 Sodium cation (R12212, EC 7.2.4.2). Catalysed by oxaloacetate decarboxylase (Na+ extruding) subunit alpha: oadA (DS731_06850); oxaloacetate decarboxylase (Na+ extruding) subunit gamma: DS731_06845; carboxybiotin decarboxylase: DS731_06855.
* (S)-Malate <=> Fumarate. (S)-Malate <=> Fumarate + H2O (R01082, EC 4.2.1.2). Catalysed by fumarate hydratase, class I: DS731_10760; fumarate hydratase, class II: DS731_01365.
* (S)-Malate <=> Oxaloacetate. (S)-Malate + FAD <=> Oxaloacetate + FADH2 (R01257, EC 1.1.5.4). Catalysed by malate dehydrogenase (quinone): mqo (DS731_19230).
* (S)-Lactate => Pyruvate. (S)-Lactate + 2 Ferricytochrome c <=> Pyruvate + 2 Ferrocytochrome c + 2 H+ (R00196, EC 1.1.2.3). Catalysed by L-lactate dehydrogenase (cytochrome): DS731_00700.
* Ethanol <=> Acetaldehyde. Ethanol + NADP+ <=> Acetaldehyde + NADPH + H+ (R00746, EC 1.1.1.2). Catalysed by alcohol dehydrogenase (NADP+): DS731_14575.
* Acetaldehyde <=> Acetate. Acetaldehyde + NAD+ + H2O <=> Acetate + NADH + H+ (R00710, EC 1.2.1.3). Catalysed by aldehyde dehydrogenase (NAD+): DS731_18425, DS731_12785.
* Acetaldehyde <=> Acetate. Acetaldehyde + NADP+ + H2O <=> Acetate + NADPH + H+ (R00711, EC 1.2.1.-). Catalysed by aldehyde dehydrogenase: DS731_19910.
* Ethanol <=> Acetaldehyde. Ethanol + NAD+ <=> Acetaldehyde + NADH + H+ (R00754, EC 1.1.1.1). Catalysed by S-(hydroxymethyl)glutathione dehydrogenase / alcohol dehydrogenase: DS731_06510, DS731_20130.
* (R)-S-Lactoylglutathione => (R)-Lactate. (R)-S-Lactoylglutathione + H2O <=> Glutathione + (R)-Lactate (R01736, EC 3.1.2.6). Catalysed by hydroxyacylglutathione hydrolase: gloB (DS731_13445), DS731_15255.
* (R)-Lactaldehyde <=> Methylglyoxal. (R)-Lactaldehyde + NAD+ <=> Methylglyoxal + NADH + H+ (R02527, EC 1.1.1.79). Catalysed by glyoxylate/hydroxypyruvate reductase: DS731_12695.
* (R)-S-Lactoylglutathione <=> Methylglyoxal. (R)-S-Lactoylglutathione <=> Glutathione + Methylglyoxal (R02530, EC 4.4.1.5). Catalysed by lactoylglutathione lyase: gloA (DS731_17535).
* Ethanol <=> Acetaldehyde. Ethanol + 2 Ferricytochrome c <=> 2 Ferrocytochrome c + Acetaldehyde + 2 H+ (R05198, EC 1.1.2.8). Catalysed by alcohol dehydrogenase (cytochrome c): DS731_13535, DS731_19985.

[Compounds on the reference map, across all species]
Pyruvate; Acetyl-CoA; Acetate; Oxaloacetate; Succinate; Formate; Thiamin diphosphate; Phosphoenolpyruvate; Malonyl-CoA; Acetaldehyde; Fumarate; (S)-Malate; (S)-Lactate; Acetyl phosphate; (R)-Lactate; Acetoacetyl-CoA; (S)-Lactaldehyde; Ethanol; Methylglyoxal; (R)-Lactaldehyde; (R)-2-Hydroxybutane-1,2,4-tricarboxylate; (R)-2-Ethylmalate; alpha-Isopropylmalate; Acetylenedicarboxylate; (R)-S-Lactoylglutathione; 2-Hydroxyethylenedicarboxylate; 2-(alpha-Hydroxyethyl)thiamine diphosphate; Acetyl adenylate; 2-Propylmalate; Enzyme N6-(lipoyl)lysine; Enzyme N6-(dihydrolipoyl)lysine; [Dihydrolipoyllysine-residue acetyltransferase] S-acetyldihydrolipoyllysine

[Modules complete in this genome]
* CAM (Crassulacean acid metabolism), dark (M00168)
* Pyruvate oxidation, pyruvate => acetyl-CoA (M00307)

[Related pathways]
* Glycolysis / Gluconeogenesis; Citrate cycle (TCA cycle); Fatty acid biosynthesis; Alanine, aspartate and glutamate metabolism; Glycine, serine and threonine metabolism; Valine, leucine and isoleucine biosynthesis; Lysine biosynthesis; Glyoxylate and dicarboxylate metabolism; Propanoate metabolism; Butanoate metabolism; Nicotinate and nicotinamide metabolism
